One subsystem of Geobacillus thermoglucosidasius genome-scale model (biosustain/p-thermo), a genome-scale metabolic model of an organism or community that the file does not name: 62 reactions and 74 genes.

1. ATP phosphohydrolase, EC 3.6.3.34, 3.6.3.20, 3.6.3.53, 3.6.3.8, 3.6.3.32, 3.6.4.12, 3.6.3.48, 3.6.3.40, 3.6.3.9, 3.6.3.23, 3.6.3.22, 3.6.3.54, 3.6.3.1, 3.6.1.8, 3.6.3.29, 3.6.3.17, 3.6.3.50, 3.6.3.39, 3.6.3.19, 3.6.3.4, 3.6.3.35, 3.6.3.16, 3.6.4.4, 3.6.3.37, 3.6.4.8, 3.6.3.31, 3.6.3.6, 3.6.4.5, 3.6.3.52, 3.6.3.2, 3.6.3.14, 3.6.3.51, 3.6.3.25, 3.6.3.38, 3.6.3.33, 3.6.3.43, 3.6.4.10, 3.6.4.13, 3.6.3.3, 3.6.3.10, 3.6.3.24, 3.6.3.44, 3.6.3.15, 3.6.3.5, 3.6.1.3, 3.6.1.15, 3.6.4.2, 3.6.4.3, 3.6.3.42, 3.6.3.11, 3.6.3.28, 3.6.3.30, 3.6.4.1, 3.6.4.11, 3.6.3.47, 3.6.4.6, 3.6.3.36, 3.6.3.21, 3.6.3.12, 3.6.3.18, 3.6.3.26, 3.6.3.27, 3.6.3.7, 3.6.4.9, 3.6.4.7, 3.6.3.46, 3.6.3.41, 3.6.3.49
   H2O + ATP => H+ + ADP + Orthophosphate  (cytosol)
   Genes: RTMO00197 or RTMO00196 or RTMO00193 or RTMO00194 or RTMO04075 or RTMO00373 or RTMO03395 or RTMO02535 or RTMO04972 or RTMO03714 or RTMO00200 or RTMO01034 or RTMO00201 or RTMO00199 or RTMO00198

2. ATP:AMP phosphotransferase, EC 2.7.4.3
   AMP + ATP <=> 2 ADP  (cytosol)
   Genes: RTMO05248

3. Urea amidohydrolase, EC 3.5.1.5
   H2O + 2 H+ + Urea => 2 Ammonium + CO2  (cytosol)
   Genes: RTMO01680 or RTMO01679 or RTMO01678

4. adenosine 5-monophosphate phosphohydrolase, EC 3.1.3.5
   H2O + AMP => Adenosine + Orthophosphate  (cytosol)
   Genes: RTMO02081 or RTMO03070

5. ATP:adenosine 5-phosphotransferase, EC 2.7.1.74, 2.7.1.20
   Adenosine + ATP => AMP + H+ + ADP  (cytosol)
   Genes: RTMO02909

6. Adenosine:phosphate alpha-D-ribosyltransferase, EC 2.4.2.1
   Adenosine + H+ + Orthophosphate <=> Adenine + Ribose 1-phosphate  (cytosol)
   Genes: RTMO00732 or RTMO01098

7. AMP:diphosphate phospho-D-ribosyltransferase, EC 2.4.2.8, 2.4.2.7
   5-Phospho-alpha-D-ribose 1-diphosphate + Adenine => Pyrophosphate + AMP + 2 H+  (cytosol)
   Genes: RTMO02962 or RTMO04957

8. Adenine aminohydrolase, EC 3.5.4.2
   H2O + Adenine + H+ => Ammonium + Hypoxanthine  (cytosol)
   Genes: RTMO00392

9. IMP:diphosphate phospho-D-ribosyltransferase, EC 2.4.2.8
   5-Phospho-alpha-D-ribose 1-diphosphate + Hypoxanthine => IMP + Pyrophosphate + H+  (cytosol)
   Genes: RTMO02962

10. inosine 5-monophosphate phosphohydrolase, EC 3.1.3.5, 3.1.3.99
   H2O + IMP => Inosine + H+ + Orthophosphate  (cytosol)
   Genes: RTMO02081 or RTMO03070

11. inosine:phosphate alpha-D-ribosyltransferase, EC 2.4.2.15, 2.4.2.1
   Inosine + H+ + Orthophosphate <=> Hypoxanthine + Ribose 1-phosphate  (cytosol)
   Genes: RTMO00732 or RTMO01098

12. Deoxyinosine:orthophosphate ribosyltransferase, EC 2.4.2.1, 2.4.2.4
   Deoxyinosine + H+ + Orthophosphate <=> Hypoxanthine + 2-Deoxy-D-ribose  (cytosol)
   Genes: RTMO00732 or RTMO01098

13. Deoxyguanosine:orthophosphate ribosyltransferase, EC 2.4.2.1, 2.4.2.4
   Deoxyguanosine + H+ + Orthophosphate <=> Guanine + 2-Deoxy-D-ribose  (cytosol)
   Genes: RTMO00732 or RTMO01098

14. Deoxyadenosine:orthophosphate ribosyltransferase, EC 2.4.2.1
   Deoxyadenosine + H+ + Orthophosphate <=> Adenine + 2-Deoxy-D-ribose  (cytosol)
   Genes: RTMO00732 or RTMO01098

15. GMP:diphosphate 5-phospho-alpha-D-ribosyltransferase, EC 2.4.2.8
   5-Phospho-alpha-D-ribose 1-diphosphate + Guanine => GMP + Pyrophosphate + H+  (cytosol)
   Genes: RTMO04344 or RTMO04957 or RTMO02962

16. ATP:GMP phosphotransferase, EC 2.7.4.8
   GMP + ATP <=> GDP + ADP  (cytosol)
   Genes: RTMO02531

17. guanosine 5-monophosphate phosphohydrolase, EC 3.1.3.5
   H2O + GMP => Guanosine + H+ + Orthophosphate  (cytosol)
   Genes: RTMO03070 or RTMO02081

18. guanosine:phosphate alpha-D-ribosyltransferase, EC 2.4.2.15, 2.4.2.1
   Guanosine + H+ + Orthophosphate <=> Guanine + Ribose 1-phosphate  (cytosol)
   Genes: RTMO00732 or RTMO01098

19. D-Ribose 1,5-phosphomutase, EC 5.4.2.7
   Ribose 1-phosphate <=> D-Ribose 5-phosphate  (cytosol)
   Genes: RTMO05282 or RTMO02036 or RTMO01099

20. ATP:D-ribose-5-phosphate diphosphotransferase, EC 2.7.6.1
   D-Ribose 5-phosphate + ATP <=> 5-Phospho-alpha-D-ribose 1-diphosphate + AMP  (cytosol)
   Genes: RTMO02943

21. 5-phosphoribosylamine:diphosphate phospho-alpha-D-ribosyltransferase (glutamate-amidating), EC 2.4.2.14
   H2O + 5-Phospho-alpha-D-ribose 1-diphosphate + L-Glutamine => Pyrophosphate + L-Glutamate + H+ + 5-Phosphoribosylamine  (cytosol)
   Genes: RTMO00385

22. 5-Phospho-D-ribosylamine:glycine ligase (ADP-forming), EC 6.3.4.13
   ATP + Glycine + 5-Phosphoribosylamine => H+ + ADP + 5'-Phosphoribosylglycinamide + Orthophosphate  (cytosol)
   Genes: RTMO00389

23. 10-Formyltetrahydrofolate:5-phosphoribosylglycinamide formyltransferase, EC 2.1.2.2
   10-Formyltetrahydrofolate + 5'-Phosphoribosylglycinamide <=> H+ + Tetrahydrofolate + 5'-Phosphoribosyl-N-formylglycinamide  (cytosol)
   Genes: RTMO00387

24. 5-Phosphoribosylformylglycinamide:L-glutamine amido-ligase (ADP-forming), EC 6.3.5.3
   H2O + ATP + L-Glutamine + 5'-Phosphoribosyl-N-formylglycinamide => L-Glutamate + H+ + ADP + Orthophosphate + 2-(Formamido)-N1-(5'-phosphoribosyl)acetamidine  (cytosol)
   Genes: RTMO00384 or RTMO00382 or RTMO00383

25. 2-(Formamido)-N1-(5-phosphoribosyl)acetamidine cyclo-ligase (ADP-forming), EC 6.3.3.1
   ATP + 2-(Formamido)-N1-(5'-phosphoribosyl)acetamidine => Aminoimidazole + H+ + ADP + Orthophosphate  (cytosol)
   Genes: RTMO00386

26. 5-amino-1-(5-phospho-D-ribosyl)imidazole:carbon-dioxide ligase (ADP-forming), EC 6.3.4.18
   Aminoimidazole + ATP + HCO3- => 5-Carboxyamino-1-(5-phospho-D-ribosyl)imidazole + ADP + Orthophosphate  (cytosol)
   Genes: RTMO00379

27. 5-carboxyamino-1-(5-phospho-D-ribosyl)imidazole carboxymutase, EC 5.4.99.18
   5-Carboxyamino-1-(5-phospho-D-ribosyl)imidazole <=> 1-(5-Phospho-D-ribosyl)-5-amino-4-imidazolecarboxylate + H+  (cytosol)
   Genes: RTMO12345

28. 1-(5-Phosphoribosyl)-5-amino-4-carboxyimidazole:L-aspartate ligase (ADP-forming), EC 6.3.2.6
   1-(5-Phospho-D-ribosyl)-5-amino-4-imidazolecarboxylate + ATP + L-Aspartate + H+ => 1-(5'-Phosphoribosyl)-5-amino-4-(N-succinocarboxamide)-imidazole + ADP + Orthophosphate  (cytosol)
   Genes: RTMO00381

29. 1-(5-Phosphoribosyl)-5-amino-4-(N-succinocarboxamide)-imidazole AMP-lyase, EC 4.3.2.2
   1-(5'-Phosphoribosyl)-5-amino-4-(N-succinocarboxamide)-imidazole <=> Fumarate + 3 H+ + 1-(5'-Phosphoribosyl)-5-amino-4-imidazolecarboxamide  (cytosol)
   Genes: RTMO00380

30. 1-(5-Phosphoribosyl)-5-amino-4-imidazolecarboxamide:pyrophosphate phosphoribosyltransferase, EC 2.4.2.7
   Pyrophosphate + H+ + 1-(5'-Phosphoribosyl)-5-amino-4-imidazolecarboxamide <=> 5-Amino-4-imidazolecarboxyamide + 5-Phospho-alpha-D-ribose 1-diphosphate  (cytosol)
   Genes: RTMO04957

31. XMP:pyrophosphate phosphoribosyltransferase, EC 2.4.2.22
   5-Phospho-alpha-D-ribose 1-diphosphate + Xanthine => Pyrophosphate + Xanthosine + H+  (cytosol)
   Genes: RTMO04344 or RTMO02962

32. Xanthosine-5-phosphate:ammonia ligase (AMP-forming), EC 6.3.5.2
   Ammonium + ATP + Xanthosine => GMP + Pyrophosphate + AMP + 2 H+  (cytosol)
   Genes: RTMO00367

33. Xanthosine-5-phosphate:L-glutamine amido-ligase (AMP-forming), EC 6.3.5.2
   H2O + ATP + Xanthosine + L-Glutamine => GMP + Pyrophosphate + AMP + L-Glutamate + 2 H+  (cytosol)
   Genes: RTMO00367

34. xanthosine 5-phosphate phosphohydrolase, EC 3.1.3.5
   H2O + Xanthosine => Xanthosine + H+ + Orthophosphate  (cytosol)
   Genes: RTMO03070 or RTMO02081

35. Xanthosine:orthophosphate ribosyltransferase, EC 2.4.2.1, 2.4.2.-
   Xanthosine + H+ + Orthophosphate <=> Xanthine + Ribose 1-phosphate  (cytosol)
   Genes: RTMO00732 or RTMO05095 or RTMO01098

36. 10-Formyltetrahydrofolate:5-phosphoribosyl-5-amino-4-imidazolecarboxamide formyltransferase, EC 2.1.2.3
   10-Formyltetrahydrofolate + 1-(5'-Phosphoribosyl)-5-amino-4-imidazolecarboxamide <=> Tetrahydrofolate + 1-(5'-Phosphoribosyl)-5-formamido-4-imidazolecarboxamide  (cytosol)
   Genes: RTMO00388

37. IMP 1,2-hydrolase (decyclizing), EC 3.5.4.10
   H2O + IMP <=> 1-(5'-Phosphoribosyl)-5-formamido-4-imidazolecarboxamide  (cytosol)
   Genes: RTMO00388

38. N6-(1,2-dicarboxyethyl)AMP AMP-lyase (fumarate-forming), EC 4.3.2.2
   N6-(1,2-Dicarboxyethyl)-AMP <=> Fumarate + AMP + H+  (cytosol)
   Genes: RTMO00380

39. IMP:NAD+ oxidoreductase, EC 1.1.1.205
   H2O + IMP + NAD+ => Xanthosine + NADH + H+  (cytosol)
   Genes: RTMO02904

40. IMP:L-aspartate ligase (GDP-forming), EC 6.3.4.4
   IMP + GTP + L-Aspartate => GDP + 2 H+ + N6-(1,2-Dicarboxyethyl)-AMP + Orthophosphate  (cytosol)
   Genes: RTMO02869

41. ATP:pyruvate 2-O-phosphotransferase, EC 2.7.1.40
   Phosphoenolpyruvate + ADP => ATP + Pyruvate  (cytosol)
   Genes: RTMO02253

42. ATP:GDP phosphotransferase, EC 2.7.4.6
   ATP + GDP <=> GTP + ADP  (cytosol)
   Genes: RTMO05248 or RTMO04294

43. GTP phosphohydrolase, EC 3.6.1.5, 3.6.5.5, 3.6.1.15, 3.6.5.3, 3.6.5.1, 3.6.5.2, 3.6.5.6, 3.6.5.4
   H2O + GTP => GDP + H+ + Orthophosphate  (cytosol)
   Genes: RTMO05273

44. ATP:GTP 3-diphosphotransferase, EC 2.7.6.5
   ATP + GTP => AMP + Guanosine3'-diphosphate5'-triphosphate  (cytosol)
   Genes: RTMO04956

45. guanosine 3-diphosphate 5-triphosphate 5-phosphohydrolase, EC 3.6.1.40
   H2O + 3 H+ + Guanosine3'-diphosphate5'-triphosphate => Guanosine 3'-diphosphate 5'-diphosphate + Orthophosphate  (cytosol)
   Genes: RTMO01592 or RTMO01591

46. guanosine-3,5-bis(diphosphate) 3-diphosphohydrolase, EC 3.1.7.2
   Guanosine 3'-diphosphate 5'-diphosphate + H2O => Pyrophosphate + GDP + 5 H+  (cytosol)
   Genes: RTMO04956

47. GTP:pyruvate 2-O-phosphotransferase, EC 2.7.1.40
   GDP + Phosphoenolpyruvate => Pyruvate + GTP  (cytosol)
   Genes: RTMO02253

48. ATP:IDP phosphotransferase, EC 2.7.4.6
   ATP + IDP <=> ITP + ADP  (cytosol)
   Genes: RTMO05248 or RTMO04294

49. ADP-ribose ribophosphohydrolase, EC 3.6.1.53, 3.6.1.13
   H2O + ADP-ribose => D-Ribose 5-phosphate + AMP + H+  (cytosol)
   Genes: RTMO04118 or RTMO02665 or RTMO01106 or RTMO04998 or RTMO04138 or RTMO00397 or RTMO03704 or RTMO03284 or RTMO03996 or RTMO03299 or RTMO00285 or RTMO04085 or RTMO04041 or RTMO04593

50. 2-Deoxyadenosine 5-diphosphate:oxidized-thioredoxin 2-oxidoreductase, EC 1.17.4.1
   thioredoxin + H+ + ADP => thioredoxin + H2O + dADP  (cytosol)
   Genes: RTMO00039 or RTMO04034 or RTMO04031 or RTMO00041

51. ATP:dADP phosphotransferase, EC 2.7.4.6
   dADP + ATP <=> dATP + ADP  (cytosol)
   Genes: RTMO04294 or RTMO05248

52. ATP:dAMP phosphotransferase, EC 2.7.4.11
   ATP + dAMP <=> dADP + ADP  (cytosol)
   Genes: RTMO05248

53. 2-Deoxyguanosine 5-diphosphate:oxidized-thioredoxin 2-oxidoreductase, EC 1.17.4.1
   thioredoxin + GDP => thioredoxin + H2O + dGDP  (cytosol)
   Genes: RTMO04034 or RTMO04031 or RTMO00041 or RTMO00039

54. ATP:dGDP phosphotransferase, EC 2.7.4.6
   ATP + dGDP <=> dGTP + ADP  (cytosol)
   Genes: RTMO04294 or RTMO05248

55. dGTP:pyruvate 2-O-phosphotransferase, EC 2.7.1.40
   dGDP + Phosphoenolpyruvate => Pyruvate + dGTP  (cytosol)
   Genes: RTMO02253

56. ATP:dGMP phosphotransferase, EC 2.7.4.13, 2.7.4.12, 2.7.4.8
   ATP + dGMP <=> dGDP + ADP  (cytosol)
   Genes: RTMO02531

57. Sulfate adenylyltransferase, EC 2.7.7.4
   ATP + H+ + Sulfate => Pyrophosphate + Adenosine 5-phosphosulfate  (cytosol)

58. Adenylyl-sulfate kinase, EC 2.7.1.25
   ATP + Adenosine 5-phosphosulfate => H+ + ADP + 3-Phosphoadenylyl sulfate  (cytosol)

59. ATP:deoxyguanosine 5-phosphotransferase, EC 2.7.1.113, 2.7.1.145
   ATP + Deoxyguanosine => dGMP + ADP  (cytosol)
   Genes: RTMO02910

60. 2-deoxyguanosine 5-monophosphate phosphohydrolase, EC 3.1.3.5, 3.1.3.89
   H2O + dGMP => Deoxyguanosine + H+ + Orthophosphate  (cytosol)
   Genes: RTMO02081 or RTMO03070

61. 2-deoxyadenosine 5-monophosphate phosphohydrolase, EC 3.1.3.5, 3.1.3.89
   H2O + dAMP => Deoxyadenosine + H+ + Orthophosphate  (cytosol)
   Genes: RTMO03070 or RTMO02081

62. ATP:deoxyadenosine 5-phosphotransferase, EC 2.7.1.76, 2.7.1.145
   ATP + Deoxyadenosine => dAMP + ADP  (cytosol)
   Genes: RTMO02909

Subsystem: 00230 - Purine metabolism